Path2Models BMID000000141204: Steroid degradation
Organism: Staphylococcus epidermidis (strain ATCC 35984 / RP62A)
6 reactions and 1 gene.
The model assigns no subsystems; reactions are grouped by the KEGG pathway of their KEGG reaction, so a group may be only a fragment of its pathway. Arrows are two-way because the pipeline did not curate directions.

1. 4,5:9,10-diseco-3-hydroxy-5,9,17-trioxoandrosta-1(10),2-diene-4-oate hydrolase ( (2Z,4Z)-2-hydroxyhexa-2,4-dienoate-forming) (MNXR61251_i), EC 3.7.1.17
   H2O + 3-Hydroxy-5,9,17-trioxo-4,5:9,10-disecoandrosta-1(10),2-dien-4-oate <=> H(+) + 2-Hydroxy-cis-hex-2,4-dienoate + 9,17-dioxo-1,2,3,4,10,19-hexanorandrostan-5-oate  (intracellular)

2. 3,4-Dihydroxy-9,10-secoandrosta-1,3,5(10)-triene-9,17-dione:oxygen 4,5-oxidoreductase (decyclizing) (MNXR56775_i), EC 1.13.11.25
   H(+) + 3-Hydroxy-5,9,17-trioxo-4,5:9,10-disecoandrosta-1(10),2-dien-4-oate <=> 3,4-dihydroxy-9,10-secoandrosta-1,3,5(10)-triene-9,17-dione + dioxygen  (intracellular)

3. 3-hydroxy-9,10-secoandrosta-1,3,5(10)-triene-9,17-dione,FMNH2:oxygen oxidoreductase (MNXR61233_i), EC 1.14.14.12
   H(+) + H2O + 3,4-dihydroxy-9,10-secoandrosta-1,3,5(10)-triene-9,17-dione + flavin mononucleotide <=> FMNH2 + dioxygen + 3-hydroxy-9,10-secoandrosta-1,3,5(10)-triene-9,17-dione  (intracellular)
   Genes: MetaCyc_GJJB_1944_MONOMER

4. R09885 (MNXR19078_i)
   3-hydroxy-9,10-secoandrosta-1,3,5(10)-triene-9,17-dione <=> 9alpha-hydroxyandrosta-1,4-diene-3,17-dione  (intracellular)

5. androsta-1,4-diene-3,17-dione,NADH:oxygen oxidoreductase (9alpha-hydroxylating) (MNXR19062_i), EC 1.14.13.142
   H2O + 9alpha-hydroxyandrosta-1,4-diene-3,17-dione + NAD(+) <=> H(+) + NADH(2-) + androsta-1,4-diene-3,17-dione + dioxygen  (intracellular)

6. androstenedione:acceptor Delta1-oxidoreductase (MNXR58216_i), EC 1.3.99.4
   androstenedione + an oxidized electron acceptor <=> AH2 + androsta-1,4-diene-3,17-dione  (intracellular)